One subsystem of Path2Models BMID000000140778, a genome-scale metabolic model of Treponema pallidum subsp. pertenue (strain Gauthier): 5 reactions and 4 genes.
The model assigns no subsystems; reactions are grouped by the KEGG pathway of their KEGG reaction, so a group may be only a fragment of its pathway. Arrows are two-way because the pipeline did not curate directions.

- H(+) + ADP + phosphate + UDP-N-acetylmuramoyl-L-alanyl-D-glutamate(4-) ⇌ UDP-N-acetylmuramoyl-L-alaninate(3-) + ATP + D-glutamate in the intracellular. UDP-N-acetylmuramoyl-L-alanine:D-glutamate ligase(ADP-forming) (EC 6.3.2.9), encoded by TPEGAU_0903.
- L-glutamate ⇌ D-glutamate in the intracellular. glutamate racemase (EC 5.1.1.3), encoded by TPEGAU_0406.
- H(+) + UDP-N-acetylmuramoyl-L-alaninate(3-) + ADP + phosphate ⇌ ATP + L-alanine zwitterion + UDP-N-acetyl-alpha-D-muramate in the intracellular. UDP-N-acetylmuramate:L-alanine ligase (ADP-forming) (EC 6.3.2.8), encoded by TPEGAU_0341.
- H2O + NAD(+) + L-glutamate ⇌ H(+) + NADH(2-) + NH4(+) + 2-oxoglutarate in the intracellular. L-glutamate:NAD+ oxidoreductase (deaminating) (EC 1.4.1.2, 1.4.1.3, 1.4.1.4), encoded by TPEGAU_0735.
- H2O + NADP(+) + L-glutamate ⇌ H(+) + NH4(+) + 2-oxoglutarate + NADPH in the intracellular. L-Glutamate:NADP+ oxidoreductase (deaminating) (EC 1.4.1.13, 1.4.1.2, 1.4.1.3, 1.4.1.4), encoded by TPEGAU_0735.

Subsystem: D-Glutamine and D-glutamate metabolism